L_lactis_3A (DriesClose/Validation-PaRMMoSaHN): mono-trans, poly-cis decaprenyl phosphate biosynthesis
Organism: an organism or community that the file does not name
5 reactions and 3 genes.

reaction | equation | compartment | EC | gene rule | PMID
Isopentenyl-diphosphate delta3-delta2-isomerase | Isopentenyldiphosphate <-> DMAPP | cytosol | 5.3.3.2 | EABAIN_02240 | -
Dimethylallyl-diphosphate:isopentenyl-diphosphate | Isopentenyldiphosphate + DMAPP <-> PPi + H+ + Geranyldiphosphate | cytosol | 2.5.1.1 | EABAIN_04610 | -
Z-farnesyl diphosphate synthase | H+ + Isopentenyldiphosphate + Geranyldiphosphate -> PPi + (2Z,6E)-Farnesyl diphosphate | cytosol | 2.5.1.68 | - | -
(2Z,6E)-farnesyl-diphosphate:isopentenyl-diphosphate farnesylcistransferase (adding 7 isopentenyl units) | 7 Isopentenyldiphosphate + (2Z,6E)-Farnesyl diphosphate -> 7 PPi + 9 H+ + (2Z,6Z,10Z,14Z,18Z,22Z,26Z,30Z,34E)-Decaprenyl diphosphate | cytosol | 2.5.1.86 | EABAIN_11740 | -
Isopentenyl phosphate isomerase | Isopentenyl phosphate <-> DMAP | cytosol | 5.3.3.2 | EABAIN_02240 | -

Genes: EABAIN_02240, EABAIN_04610, EABAIN_11740